One subsystem of Path2Models BMID000000140512, a genome-scale metabolic model of Natrialba magadii (strain ATCC 43099 / DSM 3394 / NCIMB 2190 / MS3): 25 reactions and 53 genes.
The model assigns no subsystems; reactions are grouped by the KEGG pathway of their KEGG reaction, so a group may be only a fragment of its pathway. Arrows are two-way because the pipeline did not curate directions.

1. L-Cysteine:tRNA(Cys) ligase (AMP-forming), EC 6.1.1.16
   H(+) + ATP + L-cysteine zwitterion + tRNA(Cys) <-> diphosphate(3-) + AMP + L-cysteinyl-tRNA(Cys)  (intracellular)
   Genes: cysS [Nmag_3600] or MetaCyc_GJAP_3654_MONOMER

2. L-glutamate:tRNA(Glu) ligase (AMP-forming), EC 6.1.1.17, 6.1.1.24
   ATP + L-glutamate + tRNA(Glu) <-> diphosphate(3-) + AMP + L-glutamyl-tRNA(Glu)  (intracellular)
   Genes: NMAG_RS02070 [Nmag_0445] or MetaCyc_GJAP_455_MONOMER

3. Glu-tRNA(Gln):L-glutamine amido-ligase(ADP-forming), EC 6.3.5.7
   H2O + ATP + L-glutamine zwitterion + L-glutamyl-tRNA(Glu) <-> 2 H(+) + ADP + L-glutamate + Gln-tRNA(Gln) + phosphate  (intracellular)
   Genes: NMAG_RS03150 [Nmag_0671] or gatB [Nmag_2579] or gatD [Nmag_2973] or gatC [Nmag_3549] or gatA [Nmag_3550] or gatE [Nmag_3608] or MetaCyc_GJAP_2620_MONOMER or MetaCyc_GJAP_3603_MONOMER or MetaCyc_GJAP_3604_MONOMER or MetaCyc_GJAP_3662_MONOMER

4. L-Glutamine:tRNA(Gln) ligase (AMP-forming), EC 6.1.1.18
   H(+) + diphosphate(3-) + AMP + Gln-tRNA(Gln) <-> ATP + L-glutamine zwitterion + tRNA(Gln)  (intracellular)
   Genes: MetaCyc_GJAP_455_MONOMER

5. Asp-tRNA(Asn):L-glutamine amido-ligase (ADP-forming), EC 6.3.5.6
   H2O + ATP + L-glutamine zwitterion + L-aspartyl-tRNA(Asn) <-> 2 H(+) + ADP + L-glutamate + Asn-tRNA(Asn) + phosphate  (intracellular)
   Genes: NMAG_RS03150 [Nmag_0671] or gatB [Nmag_2579] or gatC [Nmag_3549] or gatA [Nmag_3550] or MetaCyc_GJAP_2620_MONOMER or MetaCyc_GJAP_3603_MONOMER or MetaCyc_GJAP_3604_MONOMER or MetaCyc_GJAP_3662_MONOMER

6. L-Asparagine:tRNA(Asn) ligase (AMP-forming), EC 6.1.1.22
   H(+) + diphosphate(3-) + AMP + Asn-tRNA(Asn) <-> L-asparagine zwitterion + ATP + tRNA(Asn)  (intracellular)

7. L-Aspartate:tRNAAsp ligase (AMP-forming), EC 6.1.1.-, 6.1.1.23
   ATP + L-aspartate(1-) + tRNA(Asn) <-> diphosphate(3-) + AMP + L-aspartyl-tRNA(Asn)  (intracellular)
   Genes: MetaCyc_GJAP_1089_MONOMER

8. L-Aspartate:tRNA(Asp) ligase (AMP-forming), EC 6.1.1.12, 6.1.1.23
   ATP + L-aspartate(1-) + tRNA(Asp) <-> diphosphate(3-) + AMP + L-aspartyl-tRNA(Asn)  (intracellular)
   Genes: aspS [Nmag_1072] or MetaCyc_GJAP_1089_MONOMER

9. L-Isoleucine:tRNA(Ile) ligase (AMP-forming), EC 6.1.1.5
   H(+) + diphosphate(3-) + AMP + L-isoleucyl-tRNA(Ile) <-> L-isoleucine zwitterion + ATP + tRNA(Ile)  (intracellular)
   Genes: ileS [Nmag_1744] or MetaCyc_GJAP_1770_MONOMER

10. L-Histidine:tRNA(His) ligase (AMP-forming), EC 6.1.1.21
   H(+) + diphosphate(3-) + AMP + L-histidyl-tRNA(His) <-> L-histidine zwitterion + ATP + tRNA(His)  (intracellular)
   Genes: hisS [Nmag_1522] or MetaCyc_GJAP_1542_MONOMER

11. L-Phenylalanine:tRNA(Ala) ligase (AMP-forming), EC 6.1.1.20
   H(+) + diphosphate(3-) + AMP + L-phenylalanyl-tRNA(Phe) <-> ATP + tRNA(Phe) + L-phenylalanine  (intracellular)
   Genes: pheS [Nmag_1696] or pheT [Nmag_1697] or MetaCyc_GJAP_1722_MONOMER or MetaCyc_GJAP_1723_MONOMER

12. L-Arginine:tRNA(Arg) ligase (AMP-forming), EC 6.1.1.19
   2 H(+) + diphosphate(3-) + AMP + Arg-tRNA(Arg) <-> ATP + L-argininium(1+) + tRNA(Arg)  (intracellular)
   Genes: argS [Nmag_1420] or MetaCyc_GJAP_1439_MONOMER

13. glycine:tRNA(Gly) ligase (AMP-forming), EC 6.1.1.14
   H(+) + diphosphate(3-) + AMP + glycyl-tRNA(Gly) <-> glycine + ATP + tRNA(Gly)  (intracellular)
   Genes: glyS [Nmag_1989] or MetaCyc_GJAP_2017_MONOMER

14. L-Serine:tRNA(Ser) ligase (AMP-forming), EC 6.1.1.11
   H(+) + diphosphate(3-) + AMP + L-seryl-tRNA(Ser) <-> ATP + L-serine + tRNA(Ser)  (intracellular)
   Genes: serS [Nmag_2178] or MetaCyc_GJAP_2209_MONOMER

15. L-serine:tRNASec ligase (AMP-forming), EC 6.1.1.11
   H(+) + ATP + L-serine + tRNA(Sec) <-> diphosphate(3-) + AMP + L-seryl-tRNA(Sec)  (intracellular)
   Genes: serS [Nmag_2178] or MetaCyc_GJAP_2209_MONOMER

16. L-Methionine:tRNAMet ligase (AMP-forming), EC 6.1.1.10
   H(+) + diphosphate(3-) + AMP + Met-tRNA(Met) <-> ATP + L-methionine zwitterion + tRNA(Met)  (intracellular)
   Genes: metG [Nmag_2601] or MetaCyc_GJAP_2643_MONOMER

17. L-Valine:tRNAVal ligase (AMP-forming), EC 6.1.1.9
   H(+) + diphosphate(3-) + AMP + L-valyl-tRNA(Val) <-> L-valine zwitterion + ATP + tRNA(Val)  (intracellular)
   Genes: NMAG_RS05945 [Nmag_1241] or MetaCyc_GJAP_1259_MONOMER

18. L-Alanine:tRNA(Ala) ligase (AMP-forming), EC 6.1.1.7
   H(+) + diphosphate(3-) + AMP + Ala-tRNA(Ala) <-> ATP + L-alanine zwitterion + tRNA(Ala)  (intracellular)
   Genes: NMAG_RS05535 [Nmag_1156] or alaS [Nmag_1908] or MetaCyc_GJAP_1935_MONOMER

19. L-Lysine:tRNALys ligase (AMP-forming), EC 6.1.1.6
   H(+) + ATP + L-lysinium(1+) + MNXM95609 <-> diphosphate(3-) + AMP + L-lysyl-tRNA(Lys)  (intracellular)
   Genes: lysS [Nmag_1509] or MetaCyc_GJAP_1529_MONOMER

20. L-Leucine:tRNA(Leu) ligase (AMP-forming), EC 6.1.1.4
   H(+) + diphosphate(3-) + AMP + Leu-tRNA(Leu) <-> L-leucine zwitterion + ATP + tRNA(Leu)  (intracellular)
   Genes: leuS [Nmag_1705] or NMAG_RS15935 [Nmag_3295] or MetaCyc_GJAP_1731_MONOMER or MetaCyc_GJAP_3346_MONOMER

21. L-Threonine:tRNA(Thr) ligase (AMP-forming), EC 6.1.1.3
   H(+) + diphosphate(3-) + AMP + L-threonyl-tRNA(Thr) <-> L-threonine zwitterion + ATP + tRNA(Thr)  (intracellular)
   Genes: thrS [Nmag_0955] or MetaCyc_GJAP_971_MONOMER

22. L-Tryptophan -tRNA(Trp) ligase (AMP-forming), EC 6.1.1.2
   H(+) + diphosphate(3-) + AMP + L-tryptophyl-tRNA(Trp) <-> ATP + tRNA(Trp) + L-tryptophan zwitterion  (intracellular)
   Genes: NMAG_RS08145 [Nmag_1694] or NMAG_RS09980 [Nmag_2089] or MetaCyc_GJAP_1720_MONOMER or MetaCyc_GJAP_2118_MONOMER

23. L-Tyrosine:tRNA(Tyr) ligase (AMP-forming), EC 6.1.1.1
   H(+) + diphosphate(3-) + AMP + L-tyrosyl-tRNA(Tyr) <-> ATP + L-tyrosine zwitterion + tRNA(Tyr)  (intracellular)
   Genes: NMAG_RS05165 [Nmag_1080] or MetaCyc_GJAP_1097_MONOMER

24. L-proline:tRNA(Pro) ligase (AMP-forming), EC 6.1.1.15
   H(+) + diphosphate(3-) + AMP + L-prolyl-tRNA(Pro) <-> L-proline + ATP + tRNA(Pro)  (intracellular)
   Genes: proS [Nmag_2528] or MetaCyc_GJAP_2569_MONOMER

25. L-Glutamate:tRNA(Gln) ligase (AMP-forming), EC 6.1.1.24
   H(+) + ATP + tRNA(Gln) + L-glutamate <-> diphosphate(3-) + AMP + L-glutamyl-tRNA(Glu)  (intracellular)

Subsystem: Aminoacyl-tRNA biosynthesis